Inorganic Ion Transport and Metabolism in an organism or community that the file does not name
Subsystem of JX_bin_40_pep (JianfengLiu1/Biohydrogen_GEMs_iMeta), a genome-scale metabolic model of an organism or community that the file does not name. It holds 9 reactions and 1 gene.
The model file names no subsystems; reactions are grouped by the subsystem or pathway that their identifiers have in BiGG, VMH, KEGG or MetaCyc, so a group may be only a fragment of its pathway.

- ATP [cytosol] + Copper [cytosol] + H2O [cytosol] => ADP [cytosol] + Copper [periplasm] + H+ [cytosol] + Phosphate [cytosol]. Copper (Cu+2) ABC transporter (periplasm) (EC 3.6.3.4), no gene assigned.
- 2 Fe(III)dicitrate + Nicotinamide adenine dinucleotide phosphate - reduced => 4 Citrate + 2 Fe2+ + H+ + Nicotinamide adenine dinucleotide phosphate in the cytosol. Ferric-dicitrate reductase via nadph, no gene assigned.
- 4 Fe2+ + 4 H+ + O2 => 4 Iron (Fe3+) + 2 H2O in the cytosol. Ferroxidase (EC 1.16.3.1), no gene assigned.
- 2 Citrate + Iron (Fe3+) => Fe(III)dicitrate in the extracellular space. Dicitrate Fe(III) binding (spontaneous), spontaneous (no gene).
- Hydrogen sulfide + 2 O2 => 2 H+ + Sulfate in the cytosol. Hydrogen sulfide oxidation, spontaneous (no gene).
- Nitrous oxide [periplasm] <=> Nitrous oxide [cytosol]. Nitrious oxide transport (diffusion), spontaneous (no gene).
- Ammonium [periplasm] <=> Ammonium [cytosol]. Ammonia reversible transport (periplasm), spontaneous (no gene).
- O2 [periplasm] <=> O2 [cytosol]. O2 transport via diffusion (periplasm), spontaneous (no gene).
- ATP [cytosol] + H2O [cytosol] + Phosphate [periplasm] => ADP [cytosol] + H+ [cytosol] + 2 Phosphate [cytosol]. Phosphate transport via ABC system (uptake, periplasm) (EC 3.6.3.27), encoded by JX_bin_40_GM000298.